I48 (AGStecher/OMM12-Resource), a genome-scale metabolic model of Bacteroides caecimuris: subsystems with one or two reactions (part 1 of 3)

glycolate and glyoxylate degradation I
1. glyoxylate carboxy-lyase (dimerizing; tartronate-semialdehyde-forming), EC 4.1.1.47
   H+ + 2 Glyoxalate → CO2 + Tartronate semialdehyde  (cytosol)
   Genes: QQR16636_1
2. ATP:(R)-glycerate 2-phosphotransferase, EC 2.7.1.165
   ATP + Glycerate → H+ + ADP + 2-Phospho-D-glycerate  (cytosol)
   Genes: QQR16073_1

pyruvate fermentation to acetoin III
1. pyruvate:thiamin diphosphate acetaldehydetransferase (decarboxylating), EC 2.2.1.6, 4.1.3.18
   Pyruvate + H+ + TPP → CO2 + 2-Hydroxyethyl-ThPP  (cytosol)
   Genes: QQR16636_1

L-methionine degradation III
1. pyruvate:thiamin diphosphate acetaldehydetransferase (decarboxylating), EC 2.2.1.6, 4.1.3.18
   Pyruvate + H+ + TPP → CO2 + 2-Hydroxyethyl-ThPP  (cytosol)
   Genes: QQR16636_1
2. Glycerol:NAD+ oxidoreductase, EC 1.1.1.21, 1.1.1.139
   NAD + Glycerol ⇌ H+ + NADH + D-Glyceraldehyde  (cytosol)
   Genes: QQR16209_1

pyruvate fermentation to ethanol II
1. pyruvate:thiamin diphosphate acetaldehydetransferase (decarboxylating), EC 2.2.1.6, 4.1.3.18
   Pyruvate + H+ + TPP → CO2 + 2-Hydroxyethyl-ThPP  (cytosol)
   Genes: QQR16636_1
2. Glycerol:NAD+ oxidoreductase, EC 1.1.1.21, 1.1.1.139
   NAD + Glycerol ⇌ H+ + NADH + D-Glyceraldehyde  (cytosol)
   Genes: QQR16209_1

acetaldehyde biosynthesis II
1. pyruvate:thiamin diphosphate acetaldehydetransferase (decarboxylating), EC 2.2.1.6, 4.1.3.18
   Pyruvate + H+ + TPP → CO2 + 2-Hydroxyethyl-ThPP  (cytosol)
   Genes: QQR16636_1

alkylnitronates degradation
1. 2-Nitropropane:oxygen 2-oxidoreductase, EC 1.13.12.16, 1.13.11.32
   O2 + 2 2-Nitropropane → 2 H+ + 2 Nitrite + 2 Acetone  (cytosol)
   Genes: QQR16975_1

arsenite oxidation I (respiratory)
1. Ferrocytochrome-c:oxygen oxidoreductase, EC 1.9.3.1
   4 H+ + O2 + 4 Cytochrome c2+ → 2 H2O + 4 Cytochrome c3+  (cytosol)
   Genes: QQR18398_1

Fe(II) oxidation
1. Ferrocytochrome-c:oxygen oxidoreductase, EC 1.9.3.1
   4 H+ + O2 + 4 Cytochrome c2+ → 2 H2O + 4 Cytochrome c3+  (cytosol)
   Genes: QQR18398_1
2. NADH:ubiquinone oxidoreductase, EC 1.6.5.9
   H+ + NADH + Q → NAD + QH2  (cytosol)
   Genes: QQR17744_1 and QQR17745_1 and QQR17748_1 and QQR18655_1 and QQR18656_1 and QQR18661_1 and QQR18662_1

arsenite to oxygen electron transfer (via azurin)
1. Ferrocytochrome-c:oxygen oxidoreductase, EC 1.9.3.1
   4 H+ + O2 + 4 Cytochrome c2+ → 2 H2O + 4 Cytochrome c3+  (cytosol)
   Genes: QQR18398_1

NADPH to cytochrome c oxidase via plastocyanin
1. Ferrocytochrome-c:oxygen oxidoreductase, EC 1.9.3.1
   4 H+ + O2 + 4 Cytochrome c2+ → 2 H2O + 4 Cytochrome c3+  (cytosol)
   Genes: QQR18398_1

PWY2B4Q-9
1. ATP phosphohydrolase (protein-secreting), EC 7.1.2.2, 3.6.3.14
   H2O + ATP → H+ + ADP + Phosphate  (cytosol)
   Genes: ((QQR17165_1 or QQR17411_1) and QQR17404_1) or QQR16629_1 or QQR16820_1 or QQR19143_1
2. ATP phosphohydrolase (lipopolysaccharide-exporting), EC 7.5.2.5, 3.6.3.39
   H2O [cytosol] + ATP [cytosol] + kdo2-lipid a [cytosol] → H+ [cytosol] + ADP [cytosol] + Phosphate [cytosol] + kdo2-lipid a [extracellular space]
   Genes: QQR19143_1

arsenate detoxification III (mycothiol)
1. ATP phosphohydrolase (protein-secreting), EC 7.1.2.2, 3.6.3.14
   H2O + ATP → H+ + ADP + Phosphate  (cytosol)
   Genes: ((QQR17165_1 or QQR17411_1) and QQR17404_1) or QQR16629_1 or QQR16820_1 or QQR19143_1
2. ATP phosphohydrolase (ferric-ion-transporting), EC 3.6.3.30, 7.2.2.e
   H2O [cytosol] + ATP [cytosol] + fe3 [extracellular space] → H+ [cytosol] + ADP [cytosol] + Phosphate [cytosol] + fe3 [cytosol]
   Genes: QQR15814_1 or QQR16259_1 or QQR17299_1 or QQR17729_1 or QQR18655_1 or QQR19143_1

oleandomycin activation/inactivation
1. ATP phosphohydrolase (protein-secreting), EC 7.1.2.2, 3.6.3.14
   H2O + ATP → H+ + ADP + Phosphate  (cytosol)
   Genes: ((QQR17165_1 or QQR17411_1) and QQR17404_1) or QQR16629_1 or QQR16820_1 or QQR19143_1
2. xenobiotic-transporting ATPase, EC 7.6.2.2, 3.6.3.44
   H2O [cytosol] + ATP [cytosol] + Puromycin [cytosol] → H+ [cytosol] + ADP [cytosol] + Phosphate [cytosol] + Puromycin [extracellular space]
   Genes: QQR19143_1

poly(ribitol phosphate) wall teichoic acid biosynthesis I (B. subtilis)
1. ATP phosphohydrolase (protein-secreting), EC 7.1.2.2, 3.6.3.14
   H2O + ATP → H+ + ADP + Phosphate  (cytosol)
   Genes: ((QQR17165_1 or QQR17411_1) and QQR17404_1) or QQR16629_1 or QQR16820_1 or QQR19143_1

poly(ribitol phosphate) wall teichoic acid biosynthesis II (S. aureus)
1. ATP phosphohydrolase (protein-secreting), EC 7.1.2.2, 3.6.3.14
   H2O + ATP → H+ + ADP + Phosphate  (cytosol)
   Genes: ((QQR17165_1 or QQR17411_1) and QQR17404_1) or QQR16629_1 or QQR16820_1 or QQR19143_1

poly(3-O-beta-D-glucopyranosyl-N-acetylgalactosamine 1-phosphate) wall teichoic acid biosynthesis
1. ATP phosphohydrolase (protein-secreting), EC 7.1.2.2, 3.6.3.14
   H2O + ATP → H+ + ADP + Phosphate  (cytosol)
   Genes: ((QQR17165_1 or QQR17411_1) and QQR17404_1) or QQR16629_1 or QQR16820_1 or QQR19143_1

arsenate detoxification II
1. ATP phosphohydrolase (protein-secreting), EC 7.1.2.2, 3.6.3.14
   H2O + ATP → H+ + ADP + Phosphate  (cytosol)
   Genes: ((QQR17165_1 or QQR17411_1) and QQR17404_1) or QQR16629_1 or QQR16820_1 or QQR19143_1
2. ATP phosphohydrolase (ferric-ion-transporting), EC 3.6.3.30, 7.2.2.e
   H2O [cytosol] + ATP [cytosol] + fe3 [extracellular space] → H+ [cytosol] + ADP [cytosol] + Phosphate [cytosol] + fe3 [cytosol]
   Genes: QQR15814_1 or QQR16259_1 or QQR17299_1 or QQR17729_1 or QQR18655_1 or QQR19143_1

roxarsone degradation I
1. ATP phosphohydrolase (protein-secreting), EC 7.1.2.2, 3.6.3.14
   H2O + ATP → H+ + ADP + Phosphate  (cytosol)
   Genes: ((QQR17165_1 or QQR17411_1) and QQR17404_1) or QQR16629_1 or QQR16820_1 or QQR19143_1
2. ATP phosphohydrolase (ferric-ion-transporting), EC 3.6.3.30, 7.2.2.e
   H2O [cytosol] + ATP [cytosol] + fe3 [extracellular space] → H+ [cytosol] + ADP [cytosol] + Phosphate [cytosol] + fe3 [cytosol]
   Genes: QQR15814_1 or QQR16259_1 or QQR17299_1 or QQR17729_1 or QQR18655_1 or QQR19143_1

PWY-8421
1. ATP phosphohydrolase (protein-secreting), EC 7.1.2.2, 3.6.3.14
   H2O + ATP → H+ + ADP + Phosphate  (cytosol)
   Genes: ((QQR17165_1 or QQR17411_1) and QQR17404_1) or QQR16629_1 or QQR16820_1 or QQR19143_1
2. ATP phosphohydrolase (lipopolysaccharide-exporting), EC 7.5.2.5, 3.6.3.39
   H2O [cytosol] + ATP [cytosol] + kdo2-lipid a [cytosol] → H+ [cytosol] + ADP [cytosol] + Phosphate [cytosol] + kdo2-lipid a [extracellular space]
   Genes: QQR19143_1

PWY-8422
1. ATP phosphohydrolase (protein-secreting), EC 7.1.2.2, 3.6.3.14
   H2O + ATP → H+ + ADP + Phosphate  (cytosol)
   Genes: ((QQR17165_1 or QQR17411_1) and QQR17404_1) or QQR16629_1 or QQR16820_1 or QQR19143_1
2. ATP phosphohydrolase (lipopolysaccharide-exporting), EC 7.5.2.5, 3.6.3.39
   H2O [cytosol] + ATP [cytosol] + kdo2-lipid a [cytosol] → H+ [cytosol] + ADP [cytosol] + Phosphate [cytosol] + kdo2-lipid a [extracellular space]
   Genes: QQR19143_1

PWY-8423
1. ATP phosphohydrolase (protein-secreting), EC 7.1.2.2, 3.6.3.14
   H2O + ATP → H+ + ADP + Phosphate  (cytosol)
   Genes: ((QQR17165_1 or QQR17411_1) and QQR17404_1) or QQR16629_1 or QQR16820_1 or QQR19143_1
2. ATP phosphohydrolase (lipopolysaccharide-exporting), EC 7.5.2.5, 3.6.3.39
   H2O [cytosol] + ATP [cytosol] + kdo2-lipid a [cytosol] → H+ [cytosol] + ADP [cytosol] + Phosphate [cytosol] + kdo2-lipid a [extracellular space]
   Genes: QQR19143_1

poly(glycerol phosphate) wall teichoic acid biosynthesis
1. ATP phosphohydrolase (protein-secreting), EC 7.1.2.2, 3.6.3.14
   H2O + ATP → H+ + ADP + Phosphate  (cytosol)
   Genes: ((QQR17165_1 or QQR17411_1) and QQR17404_1) or QQR16629_1 or QQR16820_1 or QQR19143_1

PI-ABC-TRANS
1. ATP phosphohydrolase (protein-secreting), EC 7.1.2.2, 3.6.3.14
   H2O + ATP → H+ + ADP + Phosphate  (cytosol)
   Genes: ((QQR17165_1 or QQR17411_1) and QQR17404_1) or QQR16629_1 or QQR16820_1 or QQR19143_1
2. phosphate-transporting ATPase, EC 3.6.3.27, 3.A.1.7.-, 7.3.2.1
   H2O [cytosol] + ATP [cytosol] + Phosphate [extracellular space] → H+ [cytosol] + ADP [cytosol] + 2 Phosphate [cytosol]
   Genes: QQR16629_1 or QQR16820_1 or QQR17173_1 or QQR18538_1

NA-F0F1ATPSYN
1. ATP phosphohydrolase (protein-secreting), EC 7.1.2.2, 3.6.3.14
   H2O + ATP → H+ + ADP + Phosphate  (cytosol)
   Genes: ((QQR17165_1 or QQR17411_1) and QQR17404_1) or QQR16629_1 or QQR16820_1 or QQR19143_1
2. Na+ F1FO ATP synthase, EC 7.2.2.1, 3.6.3.15
   H+ [cytosol] + ADP [cytosol] + Phosphate [cytosol] + 4 Na+ [extracellular space] → H2O [cytosol] + ATP [cytosol] + 4 Na+ [cytosol]
   Genes: QQR17404_1 and QQR17411_1

iron reduction and absorption
1. Fe2+:NAD+ oxidoreductase, EC 1.16.1.7
   NADH + 2 fe3 → H+ + NAD + 2 Fe2+  (cytosol)

L-glutamate biosynthesis IV
1. L-glutamate:NAD+ oxidoreductase (transaminating), EC 1.4.1.14
   NAD + 2 L-Glutamate ⇌ H+ + NADH + 2-Oxoglutarate + L-Glutamine  (cytosol)
   Genes: (QQR17236_1 or QQR18511_1) and QQR17237_1

glutathione-peroxide redox reactions
1. glutathione:NAD+ oxidoreductase, EC 1.8.1.7, 1.6.4.2
   NAD + 2 GSH ⇌ H+ + NADH + Oxidized glutathione  (cytosol)
   Genes: QQR15812_1
2. glutathione:NADP+ oxidoreductase, EC 1.8.1.7, 1.6.4.2
   2 GSH + NADP ⇌ H+ + Oxidized glutathione + NADPH  (cytosol)
   Genes: QQR15812_1

L-glutamine degradation II
1. L-Glutamate:NADP+ oxidoreductase (transaminating), EC 1.4.1.13, 2.6.1.53
   H+ + 2-Oxoglutarate + L-Glutamine + NADPH → 2 L-Glutamate + NADP  (cytosol)
   Genes: (QQR17236_1 or QQR18511_1) and QQR17237_1

cyanate degradation
1. carbonate hydro-lyase (carbon-dioxide-forming), EC 4.2.1.1
   H+ + H2CO3 ⇌ CO2 + H2O  (cytosol)
   Genes: QQR18655_1 and QQR18656_1 and QQR18661_1 and QQR18662_1

CO2 fixation into oxaloacetate (anaplerotic)
1. carbonate hydro-lyase (carbon-dioxide-forming), EC 4.2.1.1
   H+ + H2CO3 ⇌ CO2 + H2O  (cytosol)
   Genes: QQR18655_1 and QQR18656_1 and QQR18661_1 and QQR18662_1
2. phosphate:oxaloacetate carboxy-lyase (adding phosphate;phosphoenolpyruvate-forming), EC 4.1.1.31
   CO2 + H2O + Phosphoenolpyruvate → H+ + Phosphate + Oxaloacetate  (cytosol)

carbon tetrachloride degradation II
1. Formate:NADP+ oxidoreductase, EC 1.17.1.10
   NADP + Formate → CO2 + NADPH  (cytosol)
   Genes: QQR18511_1

polyphosphate metabolism
1. polyphosphate kinase, EC 2.7.4.1
   ATP + PPi ⇌ ADP + Triphosphate  (cytosol)
   Genes: QQR16730_1
2. polyphosphate kinase, EC 2.7.4.1
   ATP + Phosphate → ADP + PPi  (cytosol)
   Genes: QQR16730_1

NAD biosynthesis III (from nicotinamide)
1. ATP:nicotinamide-nucleotide adenylyltransferase, EC 2.7.7.18
   ATP + Nicotinamide ribonucleotide ⇌ NAD + PPi  (cytosol)
   Genes: QQR16721_1
2. ATP:nicotinamide-nucleotide adenylyltransferase, EC 2.7.7.18
   ATP + Nicotinate ribonucleotide ⇌ PPi + Deamido-NAD  (cytosol)
   Genes: QQR16721_1

NAD salvage pathway IV (from nicotinamide riboside)
1. ATP:nicotinamide-nucleotide adenylyltransferase, EC 2.7.7.18
   ATP + Nicotinamide ribonucleotide ⇌ NAD + PPi  (cytosol)
   Genes: QQR16721_1
2. ATP:nicotinamide-nucleotide adenylyltransferase, EC 2.7.7.18
   ATP + Nicotinate ribonucleotide ⇌ PPi + Deamido-NAD  (cytosol)
   Genes: QQR16721_1

guadinomine B biosynthesis
1. Carbon-dioxide:ammonia ligase (ADP-forming,carbamate-phosphorylating), EC 6.3.4.16, 2.7.2.5
   CO2 + H2O + 2 ATP + NH3 → 3 H+ + 2 ADP + Phosphate + Carbamoylphosphate  (cytosol)
   Genes: QQR17241_1 or QQR18784_1

ethylene biosynthesis I (plants)
1. ATP:L-methionine S-adenosyltransferase, EC 2.5.1.6, 2.4.2.13
   H2O + ATP + L-Methionine → H+ + Phosphate + PPi + S-Adenosyl-L-methionine  (cytosol)
   Genes: QQR15790_1
2. ATP:L-selenomethione S-adenosyltransferase, EC 2.5.1.6, 2.4.2.13
   H2O + ATP + Selenomethionine → H+ + Phosphate + PPi + Se-Adenosylselenomethionine  (cytosol)
   Genes: QQR15790_1

L-methionine degradation I (to L-homocysteine)
1. ATP:L-methionine S-adenosyltransferase, EC 2.5.1.6, 2.4.2.13
   H2O + ATP + L-Methionine → H+ + Phosphate + PPi + S-Adenosyl-L-methionine  (cytosol)
   Genes: QQR15790_1
2. ATP:L-selenomethione S-adenosyltransferase, EC 2.5.1.6, 2.4.2.13
   H2O + ATP + Selenomethionine → H+ + Phosphate + PPi + Se-Adenosylselenomethionine  (cytosol)
   Genes: QQR15790_1

2'-deoxymugineic acid phytosiderophore biosynthesis
1. ATP:L-methionine S-adenosyltransferase, EC 2.5.1.6, 2.4.2.13
   H2O + ATP + L-Methionine → H+ + Phosphate + PPi + S-Adenosyl-L-methionine  (cytosol)
   Genes: QQR15790_1
2. ATP:L-selenomethione S-adenosyltransferase, EC 2.5.1.6, 2.4.2.13
   H2O + ATP + Selenomethionine → H+ + Phosphate + PPi + Se-Adenosylselenomethionine  (cytosol)
   Genes: QQR15790_1

S-adenosyl-L-methionine biosynthesis
1. ATP:L-methionine S-adenosyltransferase, EC 2.5.1.6, 2.4.2.13
   H2O + ATP + L-Methionine → H+ + Phosphate + PPi + S-Adenosyl-L-methionine  (cytosol)
   Genes: QQR15790_1
2. ATP:L-selenomethione S-adenosyltransferase, EC 2.5.1.6, 2.4.2.13
   H2O + ATP + Selenomethionine → H+ + Phosphate + PPi + Se-Adenosylselenomethionine  (cytosol)
   Genes: QQR15790_1

L-malate degradation II
1. (S)-malate:NAD+ oxidoreductase (decarboxylating), EC 1.1.1.38
   NAD + L-Malate → CO2 + Pyruvate + NADH  (cytosol)
   Genes: QQR16707_1
2. oxaloacetate carboxy-lyase (pyruvate-forming), EC 1.1.1.40
   H+ + Oxaloacetate → CO2 + Pyruvate  (cytosol)
   Genes: QQR16823_1 or QQR16829_1 or QQR16707_1

methylgallate degradation
1. oxaloacetate carboxy-lyase (pyruvate-forming), EC 1.1.1.40
   H+ + Oxaloacetate → CO2 + Pyruvate  (cytosol)
   Genes: QQR16823_1 or QQR16829_1 or QQR16707_1
2. D-4-Hydroxy-2-oxoglutarate glyoxylate-lyase, EC 4.1.2.55, 4.1.2.14
   (2R)-2-hydroxy-4-oxopentanedioate ⇌ Pyruvate + Glyoxalate  (cytosol)
   Genes: QQR16823_1 or QQR16829_1

protocatechuate degradation I (meta-cleavage pathway)
1. oxaloacetate carboxy-lyase (pyruvate-forming), EC 1.1.1.40
   H+ + Oxaloacetate → CO2 + Pyruvate  (cytosol)
   Genes: QQR16823_1 or QQR16829_1 or QQR16707_1
2. D-4-Hydroxy-2-oxoglutarate glyoxylate-lyase, EC 4.1.2.55, 4.1.2.14
   (2R)-2-hydroxy-4-oxopentanedioate ⇌ Pyruvate + Glyoxalate  (cytosol)
   Genes: QQR16823_1 or QQR16829_1

hypoglycin biosynthesis
1. L-serine ammonia-lyase, EC 4.3.1.17, 4.2.1.13
   L-Serine → Pyruvate + NH3  (cytosol)

PWY-8443
1. L-serine ammonia-lyase, EC 4.3.1.17, 4.2.1.13
   L-Serine → Pyruvate + NH3  (cytosol)
2. alanine racemase, EC 5.1.1.10, 5.1.1.1
   L-Alanine ⇌ D-Alanine  (cytosol)
   Genes: QQR18647_1

acetate and ATP formation from acetyl-CoA II
1. Acetate:CoA ligase (ADP-forming), EC 6.2.1.13
   ATP + CoA + Acetate ⇌ ADP + Phosphate + Acetyl-CoA  (cytosol)
   Genes: QQR15931_1
2. Propanoate:CoA ligase (ADP-forming), EC 6.2.1.13
   ATP + CoA + Propionate ⇌ ADP + Phosphate + Propionyl-CoA  (cytosol)
   Genes: QQR15931_1

methoxylated aromatic compound degradation II
1. Acetate:CoA ligase (ADP-forming), EC 6.2.1.13
   ATP + CoA + Acetate ⇌ ADP + Phosphate + Acetyl-CoA  (cytosol)
   Genes: QQR15931_1
2. Propanoate:CoA ligase (ADP-forming), EC 6.2.1.13
   ATP + CoA + Propionate ⇌ ADP + Phosphate + Propionyl-CoA  (cytosol)
   Genes: QQR15931_1

methanogenesis from acetate
1. acetyl-CoA:phosphate acetyltransferase, EC 2.3.1.8
   Phosphate + Acetyl-CoA ⇌ CoA + Acetylphosphate  (cytosol)
   Genes: QQR18919_1
2. ATP:acetate phosphotransferase, EC 2.7.2.1
   ATP + Acetate ⇌ ADP + Acetylphosphate  (cytosol)
   Genes: QQR18918_1

acetate and ATP formation from acetyl-CoA I
1. acetyl-CoA:phosphate acetyltransferase, EC 2.3.1.8
   Phosphate + Acetyl-CoA ⇌ CoA + Acetylphosphate  (cytosol)
   Genes: QQR18919_1
2. ATP:acetate phosphotransferase, EC 2.7.2.1
   ATP + Acetate ⇌ ADP + Acetylphosphate  (cytosol)
   Genes: QQR18918_1

sulfoacetaldehyde degradation I
1. acetyl-CoA:phosphate acetyltransferase, EC 2.3.1.8
   Phosphate + Acetyl-CoA ⇌ CoA + Acetylphosphate  (cytosol)
   Genes: QQR18919_1
2. acetyl-phosphate:sulfite S-acetyltransferase (acyl-phosphate hydrolysing, 2-oxoethyl-forming), EC 2.3.3.15, 4.4.1.12
   Phosphate + Sulfoacetaldehyde → Acetylphosphate + Sulfite  (cytosol)
   Genes: QQR16636_1

pyruvate fermentation to acetate II
1. acetyl-CoA:phosphate acetyltransferase, EC 2.3.1.8
   Phosphate + Acetyl-CoA ⇌ CoA + Acetylphosphate  (cytosol)
   Genes: QQR18919_1
2. ATP:acetate phosphotransferase, EC 2.7.2.1
   ATP + Acetate ⇌ ADP + Acetylphosphate  (cytosol)
   Genes: QQR18918_1

sulfolactate degradation II
1. acetyl-CoA:phosphate acetyltransferase, EC 2.3.1.8
   Phosphate + Acetyl-CoA ⇌ CoA + Acetylphosphate  (cytosol)
   Genes: QQR18919_1
2. acetyl-phosphate:sulfite S-acetyltransferase (acyl-phosphate hydrolysing, 2-oxoethyl-forming), EC 2.3.3.15, 4.4.1.12
   Phosphate + Sulfoacetaldehyde → Acetylphosphate + Sulfite  (cytosol)
   Genes: QQR16636_1

L-glutamate degradation I
1. L-Glutamate:NAD+ oxidoreductase (deaminating), EC 1.4.1.3
   H2O + NAD + L-Glutamate ⇌ H+ + NADH + 2-Oxoglutarate + NH3  (cytosol)
   Genes: QQR16690_1 or QQR16705_1

L-glutamate biosynthesis II
1. L-Glutamate:NAD+ oxidoreductase (deaminating), EC 1.4.1.3
   H2O + NAD + L-Glutamate ⇌ H+ + NADH + 2-Oxoglutarate + NH3  (cytosol)
   Genes: QQR16690_1 or QQR16705_1
2. L-Glutamate:NADP+ oxidoreductase (deaminating), EC 1.4.1.4
   H2O + L-Glutamate + NADP ⇌ H+ + 2-Oxoglutarate + NADPH + NH3  (cytosol)
   Genes: (QQR17236_1 or QQR18511_1) and QQR17237_1

L-glutamate degradation X
1. L-Glutamate:NAD+ oxidoreductase (deaminating), EC 1.4.1.3
   H2O + NAD + L-Glutamate ⇌ H+ + NADH + 2-Oxoglutarate + NH3  (cytosol)
   Genes: QQR16690_1 or QQR16705_1
2. L-Glutamate:NADP+ oxidoreductase (deaminating), EC 1.4.1.4
   H2O + L-Glutamate + NADP ⇌ H+ + 2-Oxoglutarate + NADPH + NH3  (cytosol)
   Genes: (QQR17236_1 or QQR18511_1) and QQR17237_1

ethene biosynthesis IV (engineered)
1. L-Glutamate:NAD+ oxidoreductase (deaminating), EC 1.4.1.3
   H2O + NAD + L-Glutamate ⇌ H+ + NADH + 2-Oxoglutarate + NH3  (cytosol)
   Genes: QQR16690_1 or QQR16705_1

L-glutamate biosynthesis III
1. L-Glutamate:NADP+ oxidoreductase (deaminating), EC 1.4.1.4
   H2O + L-Glutamate + NADP ⇌ H+ + 2-Oxoglutarate + NADPH + NH3  (cytosol)
   Genes: (QQR17236_1 or QQR18511_1) and QQR17237_1

L-glutamine degradation I
1. L-Glutamine amidohydrolase, EC 3.5.1.38, 3.5.1.2
   H2O + L-Glutamine → L-Glutamate + NH3  (cytosol)
   Genes: QQR17071_1
2. D-Glutamine amidohydrolase, EC 3.5.1.38, 3.5.1.2
   H2O + D-Glutamine → NH3 + D-Glutamate  (cytosol)
   Genes: QQR17071_1

L-glutamate biosynthesis I
1. L-Glutamine amidohydrolase, EC 3.5.1.38, 3.5.1.2
   H2O + L-Glutamine → L-Glutamate + NH3  (cytosol)
   Genes: QQR17071_1
2. D-Glutamine amidohydrolase, EC 3.5.1.38, 3.5.1.2
   H2O + D-Glutamine → NH3 + D-Glutamate  (cytosol)
   Genes: QQR17071_1

L-alanine degradation III
1. L-Alanine:2-oxoglutarate aminotransferase, EC 2.6.1.2
   2-Oxoglutarate + L-Alanine ⇌ Pyruvate + L-Glutamate  (cytosol)
   Genes: QQR18728_1

L-alanine biosynthesis II
1. L-Alanine:2-oxoglutarate aminotransferase, EC 2.6.1.2
   2-Oxoglutarate + L-Alanine ⇌ Pyruvate + L-Glutamate  (cytosol)
   Genes: QQR18728_1

FeMo cofactor biosynthesis
1. acetyl-CoA:2-oxoglutarate C-acetyltransferase (thioester-hydrolysing, carboxymethyl forming), EC 2.3.3.14, 4.1.3.21
   H+ + CoA + Homocitrate ⇌ H2O + 2-Oxoglutarate + Acetyl-CoA  (cytosol)

oxalate degradation IV
1. oxalate:oxygen oxidoreductase, EC 1.2.3.4
   2 H+ + O2 + Oxalate → 2 CO2 + H2O2  (cytosol)
   Genes: QQR17404_1

superoxide radicals degradation
1. Superoxide:superoxide oxidoreductase, EC 1.15.1.1
   2 H+ + 2 O2- → O2 + H2O2  (cytosol)
   Genes: QQR17361_1

UDP-alpha-D-glucuronate biosynthesis (from UDP-glucose)
1. UDP-glucose:NAD+ 6-oxidoreductase, EC 1.1.1.22
   H2O + 2 NAD + UDP-glucose ⇌ 3 H+ + 2 NADH + UDPglucuronate  (cytosol)
   Genes: QQR16947_1

teichuronic acid biosynthesis (B. subtilis 168)
1. UDP-glucose:NAD+ 6-oxidoreductase, EC 1.1.1.22
   H2O + 2 NAD + UDP-glucose ⇌ 3 H+ + 2 NADH + UDPglucuronate  (cytosol)
   Genes: QQR16947_1
2. UDP-N-acetyl-D-glucosamine 4-epimerase, EC 5.1.3.7
   UDP-N-acetylglucosamine ⇌ UDP-N-acetyl-D-galactosamine  (cytosol)
   Genes: QQR17304_1

glycine degradation (Stickland reaction)
1. ATP:acetate phosphotransferase, EC 2.7.2.1
   ATP + Acetate ⇌ ADP + Acetylphosphate  (cytosol)
   Genes: QQR18918_1

glycine biosynthesis III
1. L-Alanine:glyoxylate aminotransferase, EC 2.6.1.44
   Glyoxalate + L-Alanine → Pyruvate + Glycine  (cytosol)
   Genes: QQR18868_1

L-threonine degradation II
1. Acetyl-CoA:glycine C-acetyltransferase, EC 2.3.1.29
   Acetyl-CoA + Glycine ⇌ CoA + 2-Amino-acetoacetate  (cytosol)
   Genes: QQR17080_1 or QQR17505_1
2. Acetyl-CoA:glycine C-acetyltransferase, EC 2.3.1.29
   Acetyl-CoA + Glycine ⇌ CoA + L-2-Amino-acetoacetate  (cytosol)
   Genes: QQR17080_1 or QQR17505_1

L-alanine degradation I
1. alanine racemase, EC 5.1.1.10, 5.1.1.1
   L-Alanine ⇌ D-Alanine  (cytosol)
   Genes: QQR18647_1

ansatrienin biosynthesis
1. alanine racemase, EC 5.1.1.10, 5.1.1.1
   L-Alanine ⇌ D-Alanine  (cytosol)
   Genes: QQR18647_1

PWY-8072
1. alanine racemase, EC 5.1.1.10, 5.1.1.1
   L-Alanine ⇌ D-Alanine  (cytosol)
   Genes: QQR18647_1

adipate biosynthesis
1. Succinate:CoA ligase (ADP-forming), EC 6.2.1.5
   ATP + CoA + Succinate ⇌ ADP + Phosphate + Succinyl-CoA  (cytosol)
2. Itaconate:CoA ligase (ADP-forming), EC 6.2.1.5
   H+ + ATP + CoA + Itaconate ⇌ ADP + Phosphate + Itaconyl-CoA  (cytosol)

adipate degradation
1. Succinate:CoA ligase (ADP-forming), EC 6.2.1.5
   ATP + CoA + Succinate ⇌ ADP + Phosphate + Succinyl-CoA  (cytosol)
2. Itaconate:CoA ligase (ADP-forming), EC 6.2.1.5
   H+ + ATP + CoA + Itaconate ⇌ ADP + Phosphate + Itaconyl-CoA  (cytosol)

UDP-N-acetyl-D-galactosamine biosynthesis I
1. UDP-N-acetyl-D-glucosamine 4-epimerase, EC 5.1.3.7
   UDP-N-acetylglucosamine ⇌ UDP-N-acetyl-D-galactosamine  (cytosol)
   Genes: QQR17304_1

6-hydroxymethyl-dihydropterin diphosphate biosynthesis III (Chlamydia)
1. GTP 7,8-8,9-dihydrolase (diphosphate-forming), EC 3.5.4.25
   3 H2O + GTP → 3 H+ + Formate + PPi + 2,5-Diamino-6-(5'-phosphoribosylamino)-4-pyrimidineone  (cytosol)
   Genes: QQR16426_1
2. 2-amino-4-hydroxy-6-(D-erythro-1,2,3-trihydroxypropyl)-7,8-dihydropteridine glycolaldehyde-lyase, EC 4.1.2.25
   Dihydroneopterin → Glycolaldehyde + 6-hydroxymethyl dihydropterin  (cytosol)

3-dehydroquinate biosynthesis II (archaea)
1. ATP:L-aspartate 4-phosphotransferase, EC 2.7.2.4
   ATP + L-Aspartate ⇌ ADP + 4-Phospho-L-aspartate  (cytosol)
   Genes: QQR16437_1
2. L-Aspartate-4-semialdehyde:NADP+ oxidoreductase (phosphorylating), EC 1.2.1.11
   Phosphate + NADP + L-Aspartate4-semialdehyde ⇌ H+ + NADPH + 4-Phospho-L-aspartate  (cytosol)
   Genes: QQR18948_1

spermidine biosynthesis II
1. ATP:L-aspartate 4-phosphotransferase, EC 2.7.2.4
   ATP + L-Aspartate ⇌ ADP + 4-Phospho-L-aspartate  (cytosol)
   Genes: QQR16437_1
2. L-Aspartate-4-semialdehyde:NADP+ oxidoreductase (phosphorylating), EC 1.2.1.11
   Phosphate + NADP + L-Aspartate4-semialdehyde ⇌ H+ + NADPH + 4-Phospho-L-aspartate  (cytosol)
   Genes: QQR18948_1

grixazone biosynthesis
1. ATP:L-aspartate 4-phosphotransferase, EC 2.7.2.4
   ATP + L-Aspartate ⇌ ADP + 4-Phospho-L-aspartate  (cytosol)
   Genes: QQR16437_1
2. L-Aspartate-4-semialdehyde:NADP+ oxidoreductase (phosphorylating), EC 1.2.1.11
   Phosphate + NADP + L-Aspartate4-semialdehyde ⇌ H+ + NADPH + 4-Phospho-L-aspartate  (cytosol)
   Genes: QQR18948_1

L-methionine biosynthesis IV
1. ATP:L-aspartate 4-phosphotransferase, EC 2.7.2.4
   ATP + L-Aspartate ⇌ ADP + 4-Phospho-L-aspartate  (cytosol)
   Genes: QQR16437_1
2. L-Aspartate-4-semialdehyde:NADP+ oxidoreductase (phosphorylating), EC 1.2.1.11
   Phosphate + NADP + L-Aspartate4-semialdehyde ⇌ H+ + NADPH + 4-Phospho-L-aspartate  (cytosol)
   Genes: QQR18948_1

platensimycin biosynthesis
1. ATP:L-aspartate 4-phosphotransferase, EC 2.7.2.4
   ATP + L-Aspartate ⇌ ADP + 4-Phospho-L-aspartate  (cytosol)
   Genes: QQR16437_1
2. L-Aspartate-4-semialdehyde:NADP+ oxidoreductase (phosphorylating), EC 1.2.1.11
   Phosphate + NADP + L-Aspartate4-semialdehyde ⇌ H+ + NADPH + 4-Phospho-L-aspartate  (cytosol)
   Genes: QQR18948_1

cremeomycin biosynthesis
1. ATP:L-aspartate 4-phosphotransferase, EC 2.7.2.4
   ATP + L-Aspartate ⇌ ADP + 4-Phospho-L-aspartate  (cytosol)
   Genes: QQR16437_1
2. L-Aspartate-4-semialdehyde:NADP+ oxidoreductase (phosphorylating), EC 1.2.1.11
   Phosphate + NADP + L-Aspartate4-semialdehyde ⇌ H+ + NADPH + 4-Phospho-L-aspartate  (cytosol)
   Genes: QQR18948_1

PWY-6559-2
1. ATP:L-aspartate 4-phosphotransferase, EC 2.7.2.4
   ATP + L-Aspartate ⇌ ADP + 4-Phospho-L-aspartate  (cytosol)
   Genes: QQR16437_1
2. L-Aspartate-4-semialdehyde:NADP+ oxidoreductase (phosphorylating), EC 1.2.1.11
   Phosphate + NADP + L-Aspartate4-semialdehyde ⇌ H+ + NADPH + 4-Phospho-L-aspartate  (cytosol)
   Genes: QQR18948_1

L-asparagine biosynthesis I
1. L-Aspartate:ammonia ligase (AMP-forming), EC 6.3.5.4
   ATP + NH3 + L-Aspartate → 2 H+ + AMP + PPi + L-Asparagine  (cytosol)
   Genes: QQR16591_1 or QQR17235_1
2. L-aspartate:L-glutamine amido-ligase (AMP-forming), EC 6.3.5.4
   H2O + ATP + L-Glutamine + L-Aspartate → 2 H+ + L-Glutamate + AMP + PPi + L-Asparagine  (cytosol)
   Genes: QQR17235_1

L-asparagine biosynthesis II
1. L-Aspartate:ammonia ligase (AMP-forming), EC 6.3.5.4
   ATP + NH3 + L-Aspartate → 2 H+ + AMP + PPi + L-Asparagine  (cytosol)
   Genes: QQR16591_1 or QQR17235_1

L-asparagine degradation I
1. L-Asparagine amidohydrolase, EC 3.5.1.1
   H2O + L-Asparagine → NH3 + L-Aspartate  (cytosol)
   Genes: QQR16133_1

PWY-8402
1. L-Asparagine amidohydrolase, EC 3.5.1.1
   H2O + L-Asparagine → NH3 + L-Aspartate  (cytosol)
   Genes: QQR16133_1

L-glutamate degradation IX (via 4-aminobutanoate)
1. L-aspartate 1-carboxy-lyase (beta-alanine-forming), EC 4.1.1.11
   H+ + L-Aspartate → CO2 + beta-Alanine  (cytosol)
   Genes: QQR18512_1
2. 3-Sulfo-L-alanine carboxy-lyase (taurine-forming), EC 4.1.1.29
   H+ + L-Cysteate → CO2 + Taurine  (cytosol)
   Genes: QQR17089_1

beta-alanine biosynthesis III
1. L-aspartate 1-carboxy-lyase (beta-alanine-forming), EC 4.1.1.11
   H+ + L-Aspartate → CO2 + beta-Alanine  (cytosol)
   Genes: QQR18512_1

dissimilatory sulfate reduction I (to hydrogen sufide))
1. ATP:sulfate adenylyltransferase, EC 2.7.7.4
   ATP + Sulfate ⇌ PPi + APS  (cytosol)
   Genes: QQR17842_1 and QQR19173_1
2. ATP:selenate adenylyltransferase, EC 2.7.7.4
   ATP + Selenate → H+ + PPi + Adenylylselenate  (cytosol)
   Genes: QQR17842_1 and QQR19173_1

sulfite oxidation III
1. ATP:sulfate adenylyltransferase, EC 2.7.7.4
   ATP + Sulfate ⇌ PPi + APS  (cytosol)
   Genes: QQR17842_1 and QQR19173_1
2. ATP:selenate adenylyltransferase, EC 2.7.7.4
   ATP + Selenate → H+ + PPi + Adenylylselenate  (cytosol)
   Genes: QQR17842_1 and QQR19173_1

assimilatory sulfate reduction III
1. ATP:sulfate adenylyltransferase, EC 2.7.7.4
   ATP + Sulfate ⇌ PPi + APS  (cytosol)
   Genes: QQR17842_1 and QQR19173_1
2. ATP:selenate adenylyltransferase, EC 2.7.7.4
   ATP + Selenate → H+ + PPi + Adenylylselenate  (cytosol)
   Genes: QQR17842_1 and QQR19173_1

selenate reduction
1. ATP:sulfate adenylyltransferase, EC 2.7.7.4
   ATP + Sulfate ⇌ PPi + APS  (cytosol)
   Genes: QQR17842_1 and QQR19173_1
2. ATP:selenate adenylyltransferase, EC 2.7.7.4
   ATP + Selenate → H+ + PPi + Adenylylselenate  (cytosol)
   Genes: QQR17842_1 and QQR19173_1

assimilatory sulfate reduction II
1. ATP:sulfate adenylyltransferase, EC 2.7.7.4
   ATP + Sulfate ⇌ PPi + APS  (cytosol)
   Genes: QQR17842_1 and QQR19173_1
2. ATP:selenate adenylyltransferase, EC 2.7.7.4
   ATP + Selenate → H+ + PPi + Adenylylselenate  (cytosol)
   Genes: QQR17842_1 and QQR19173_1

L-arginine degradation X (arginine monooxygenase pathway)
1. L-Arginine:oxygen 2-oxidoreductase (decarboxylating), EC 1.13.12.1
   O2 + L-Arginine → CO2 + H2O + 4-Guanidinobutanamide  (cytosol)
   Genes: QQR19137_1

arginine dependent acid resistance
1. L-arginine carboxy-lyase (agmatine-forming), EC 4.1.1.19
   H+ + L-Arginine → CO2 + Agmatine  (cytosol)
   Genes: QQR19137_1

L-arginine degradation III (arginine decarboxylase/agmatinase pathway)
1. L-arginine carboxy-lyase (agmatine-forming), EC 4.1.1.19
   H+ + L-Arginine → CO2 + Agmatine  (cytosol)
   Genes: QQR19137_1

putrescine biosynthesis I
1. L-arginine carboxy-lyase (agmatine-forming), EC 4.1.1.19
   H+ + L-Arginine → CO2 + Agmatine  (cytosol)
   Genes: QQR19137_1

spermidine biosynthesis III
1. L-arginine carboxy-lyase (agmatine-forming), EC 4.1.1.19
   H+ + L-Arginine → CO2 + Agmatine  (cytosol)
   Genes: QQR19137_1

D-cycloserine biosynthesis
1. acetyl-CoA:L-serine O-acetyltransferase, EC 2.3.1.30
   Acetyl-CoA + L-Serine → CoA + O-Acetyl-L-serine  (cytosol)
   Genes: QQR15760_1

N-3-oxalyl-L-2,3-diaminopropanoate biosynthesis
1. acetyl-CoA:L-serine O-acetyltransferase, EC 2.3.1.30
   Acetyl-CoA + L-Serine → CoA + O-Acetyl-L-serine  (cytosol)
   Genes: QQR15760_1
2. Oxalyl-CoA:L-2,3-diaminopropanoate N3-oxalyltransferase, EC 2.3.1.58
   Oxalyl-CoA + L-2,3-Diaminopropionate → H+ + CoA + N3-Oxalyl-L-2,3-diaminopropanoate  (cytosol)
   Genes: QQR15880_1 or QQR16750_1

(S)-reticuline biosynthesis I
1. L-Tryptophan:2-oxoglutarate aminotransferase, EC 2.6.1.1, 2.6.1.57, 2.6.1.27
   2-Oxoglutarate + L-Tryptophan ⇌ L-Glutamate + Indolepyruvate  (cytosol)
   Genes: QQR16427_1
2. 5-Hydroxy-L-tryptophan:2-oxoglutarate aminotransferase, EC 2.6.1.1, 2.6.1.57, 2.6.1.27
   2-Oxoglutarate + 5-Hydroxy-L-tryptophan ⇌ L-Glutamate + 5-Hydroxyindolepyruvate  (cytosol)
   Genes: QQR16427_1

L-tryptophan degradation VIII (to tryptophol)
1. L-Tryptophan:2-oxoglutarate aminotransferase, EC 2.6.1.1, 2.6.1.57, 2.6.1.27
   2-Oxoglutarate + L-Tryptophan ⇌ L-Glutamate + Indolepyruvate  (cytosol)
   Genes: QQR16427_1
2. 5-Hydroxy-L-tryptophan:2-oxoglutarate aminotransferase, EC 2.6.1.1, 2.6.1.57, 2.6.1.27
   2-Oxoglutarate + 5-Hydroxy-L-tryptophan ⇌ L-Glutamate + 5-Hydroxyindolepyruvate  (cytosol)
   Genes: QQR16427_1

L-tyrosine degradation II
1. L-Tryptophan:2-oxoglutarate aminotransferase, EC 2.6.1.1, 2.6.1.57, 2.6.1.27
   2-Oxoglutarate + L-Tryptophan ⇌ L-Glutamate + Indolepyruvate  (cytosol)
   Genes: QQR16427_1
2. 5-Hydroxy-L-tryptophan:2-oxoglutarate aminotransferase, EC 2.6.1.1, 2.6.1.57, 2.6.1.27
   2-Oxoglutarate + 5-Hydroxy-L-tryptophan ⇌ L-Glutamate + 5-Hydroxyindolepyruvate  (cytosol)
   Genes: QQR16427_1

indole-3-acetate biosynthesis II
1. L-Tryptophan:2-oxoglutarate aminotransferase, EC 2.6.1.1, 2.6.1.57, 2.6.1.27
   2-Oxoglutarate + L-Tryptophan ⇌ L-Glutamate + Indolepyruvate  (cytosol)
   Genes: QQR16427_1
2. 5-Hydroxy-L-tryptophan:2-oxoglutarate aminotransferase, EC 2.6.1.1, 2.6.1.57, 2.6.1.27
   2-Oxoglutarate + 5-Hydroxy-L-tryptophan ⇌ L-Glutamate + 5-Hydroxyindolepyruvate  (cytosol)
   Genes: QQR16427_1

4-hydroxyphenylpyruvate biosynthesis
1. L-Tryptophan:2-oxoglutarate aminotransferase, EC 2.6.1.1, 2.6.1.57, 2.6.1.27
   2-Oxoglutarate + L-Tryptophan ⇌ L-Glutamate + Indolepyruvate  (cytosol)
   Genes: QQR16427_1
2. 5-Hydroxy-L-tryptophan:2-oxoglutarate aminotransferase, EC 2.6.1.1, 2.6.1.57, 2.6.1.27
   2-Oxoglutarate + 5-Hydroxy-L-tryptophan ⇌ L-Glutamate + 5-Hydroxyindolepyruvate  (cytosol)
   Genes: QQR16427_1

L-tyrosine degradation IV (to 4-methylphenol)
1. L-Tryptophan:2-oxoglutarate aminotransferase, EC 2.6.1.1, 2.6.1.57, 2.6.1.27
   2-Oxoglutarate + L-Tryptophan ⇌ L-Glutamate + Indolepyruvate  (cytosol)
   Genes: QQR16427_1
2. 5-Hydroxy-L-tryptophan:2-oxoglutarate aminotransferase, EC 2.6.1.1, 2.6.1.57, 2.6.1.27
   2-Oxoglutarate + 5-Hydroxy-L-tryptophan ⇌ L-Glutamate + 5-Hydroxyindolepyruvate  (cytosol)
   Genes: QQR16427_1

atromentin biosynthesis
1. L-Tryptophan:2-oxoglutarate aminotransferase, EC 2.6.1.1, 2.6.1.57, 2.6.1.27
   2-Oxoglutarate + L-Tryptophan ⇌ L-Glutamate + Indolepyruvate  (cytosol)
   Genes: QQR16427_1
2. 5-Hydroxy-L-tryptophan:2-oxoglutarate aminotransferase, EC 2.6.1.1, 2.6.1.57, 2.6.1.27
   2-Oxoglutarate + 5-Hydroxy-L-tryptophan ⇌ L-Glutamate + 5-Hydroxyindolepyruvate  (cytosol)
   Genes: QQR16427_1

indole-3-acetate biosynthesis VI (bacteria)
1. L-Tryptophan:2-oxoglutarate aminotransferase, EC 2.6.1.1, 2.6.1.57, 2.6.1.27
   2-Oxoglutarate + L-Tryptophan ⇌ L-Glutamate + Indolepyruvate  (cytosol)
   Genes: QQR16427_1
2. 5-Hydroxy-L-tryptophan:2-oxoglutarate aminotransferase, EC 2.6.1.1, 2.6.1.57, 2.6.1.27
   2-Oxoglutarate + 5-Hydroxy-L-tryptophan ⇌ L-Glutamate + 5-Hydroxyindolepyruvate  (cytosol)
   Genes: QQR16427_1

L-histidine degradation V
1. L-Phenylalanine:2-oxoglutarate aminotransferase, EC 2.6.1.1, 2.6.1.57, 2.6.1.27
   2-Oxoglutarate + L-Phenylalanine ⇌ L-Glutamate + Phenylpyruvate  (cytosol)
   Genes: QQR16427_1 or QQR18728_1

L-homophenylalanine biosynthesis
1. L-Phenylalanine:2-oxoglutarate aminotransferase, EC 2.6.1.1, 2.6.1.57, 2.6.1.27
   2-Oxoglutarate + L-Phenylalanine ⇌ L-Glutamate + Phenylpyruvate  (cytosol)
   Genes: QQR16427_1 or QQR18728_1